Glycolysis / Gluconeogenesis in an organism or community that the file does not name
Subsystem of Model Exported from COBRA Toolbox (emilpaulitz/PCM), a genome-scale metabolic model of an organism or community that the file does not name. It holds 14 reactions and 32 genes.

1. 2-phospho-D-glycerate hydro-lyase (phosphoenolpyruvate-forming) (R00658), EC 4.2.1.11
   2-Phosphoglycerate <=> H2O, water + Phosphoenolpyruvate  (chloroplast)
   Genes: ATBay_0_1G66680

2. acetaldehyde:NAD+ oxidoreductase (R00710), EC 1.2.1.3, 1.2.1.5
   H2O, water + Nicotinamide adenine dinucleotide + Acetaldehyde => Nicotinamide adenine dinucleotide - reduced + Acetate + 2 H+, proton  (chloroplast)
   Genes: At4g34240
   Note: Imported from aragem model, gpr from Uniprot

3. Acetate:CoA ligase (AMP-forming) (R00235), EC 6.2.1.1
   Adenosine 5-triphosphate + Coenzyme A + Acetate => Diphosphate, Pyrophosphate + Adenosine 5-monophosphate + [FA0705] CoA 2:0 [Acetyl coenzyme A]  (chloroplast)

4. pyruvate:pyruvate acetaldehydetransferase (decarboxylating); (R00006), EC 2.2.1.6
   2 Pyruvate + H+, proton => CO2, carbon dioxide + 2-Acetolactate  (chloroplast)
   Genes: ATBay_0_3G44550

5. ATP:D-fructose-6-phosphate 1-phosphotransferase (R00756), EC 2.7.1.11
   Adenosine 5-triphosphate + H+, proton + D-Fructose 6-phosphate => Adenosine 5-diphosphate + Fructose 1,6-bisphosphate  (chloroplast)
   Genes: ATBay_0_2G22310 or ATBay_0_5G60220

6. Pyr kinase (PyrK_h), EC 2.7.1.40
   Adenosine 5-diphosphate + Phosphoenolpyruvate + H+, proton => Adenosine 5-triphosphate + Pyruvate  (chloroplast)
   Genes: (ATBay_0_1G39170 and ATBay_0_3G32240) or (ATBay_0_3G32240 and ATBay_0_5G51600)

7. ATP:pyruvate,water phosphotransferase (R00199), EC 2.7.9.2
   H2O, water + Adenosine 5-triphosphate + Pyruvate => Orthophosphate + Adenosine 5-monophosphate + Phosphoenolpyruvate + 2 H+, proton  (chloroplast)
   Genes: GRMZM2G412611_T01.CDS
   Note: Evidence and GPR from Uniprot or BRENDA

8. alpha-D-Glucose 1-phosphate 1,6-phosphomutase (R00959), EC 5.4.2.2
   2 H+, proton + Glucose 1-phosphate <=> alpha-D-Glucose 6-phosphate  (chloroplast)
   Genes: ATBay_0_5G50540

9. acetaldehyde:NADP+ oxidoreductase (R00711), EC 1.2.1.4, 1.2.1.5
   H2O, water + Nicotinamide adenine dinucleotide phosphate + Acetaldehyde => Nicotinamide adenine dinucleotide phosphate - reduced + Acetate + 2 H+, proton  (chloroplast)
   Note: Imported from aragem model, gpr from Uniprot

10. D-glyceraldehyde 3-phosphate:NADP+ oxidoreductase (R01058), EC 1.2.1.9, 1.2.1.90
   H2O, water + Nicotinamide adenine dinucleotide phosphate + Glyceraldehyde 3-phosphate => Nicotinamide adenine dinucleotide phosphate - reduced + 2 H+, proton + 3-Phosphoglycerate  (chloroplast)
   Note: Imported from aragem model, gpr from Uniprot

11. D-phosphoglycerate 2,3-phosphomutase (R01518), EC 5.4.2.11, 5.4.2.12
   2-Phosphoglycerate <=> 3-Phosphoglycerate  (chloroplast)
   Genes: ATBay_0_1G30770 or ATBay_0_1G70410

12. D-glyceraldehyde-3-phosphate aldose-ketose-isomerase (R01015), EC 5.3.1.1
   Glyceraldehyde 3-phosphate <=> Dihydroxyacetone phosphate  (chloroplast)
   Genes: ATBay_0_2G21140

13. D-glucose 1-epimerase (R01602), EC 5.1.3.3
   alpha-D-Glucose <=> beta-D-Glucose  (chloroplast)
   Genes: GRMZM2G047592_T01.CDS or GRMZM2G047592_T02.CDS or GRMZM2G047592_T03.CDS or GRMZM2G041356_T02.CDS or GRMZM5G898915_T05.CDS or GRMZM2G100452_T01.CDS or GRMZM2G125233_T02.CDS or GRMZM2G092621_T01.CDS or GRMZM2G041356_T01.CDS or GRMZM2G125233_T01.CDS or GRMZM5G898915_T01.CDS or GRMZM2G315401_T02.CDS or GRMZM5G898915_T02.CDS or GRMZM2G315401_T01.CDS or GRMZM2G056629_T01.CDS or GRMZM5G898915_T04.CDS or GRMZM2G056629_T02.CDS or GRMZM2G056629_T03.CDS or GRMZM5G898915_T03.CDS
   Note: Evidence and GPR from Uniprot or BRENDA

14. rxn00544 (R00755), EC 4.1.1.1
   ThPP, Thiamine pyrophosphate + Acetaldehyde => 2-(alpha-Hydroxyethyl)thiamine diphosphate  (chloroplast)
   Genes: unknown gene
   Note: Evidence and GPR from Uniprot or BRENDA

Genes: ATBay_0_3G44550, ATBay_0_1G66680, ATBay_0_2G22310, ATBay_0_5G60220, ATBay_0_5G50540, ATBay_0_2G21140, ATBay_0_1G30770, ATBay_0_1G70410, ATBay_0_1G39170, ATBay_0_3G32240, ATBay_0_5G51600, At4g34240, GRMZM2G047592_T01.CDS, GRMZM2G047592_T02.CDS, GRMZM2G047592_T03.CDS, GRMZM2G041356_T02.CDS, GRMZM5G898915_T05.CDS, GRMZM2G100452_T01.CDS, GRMZM2G125233_T02.CDS, GRMZM2G092621_T01.CDS, GRMZM2G041356_T01.CDS, GRMZM2G125233_T01.CDS, GRMZM5G898915_T01.CDS, GRMZM2G315401_T02.CDS, GRMZM5G898915_T02.CDS, GRMZM2G315401_T01.CDS, GRMZM2G056629_T01.CDS, GRMZM5G898915_T04.CDS, GRMZM2G056629_T02.CDS, GRMZM2G056629_T03.CDS, GRMZM5G898915_T03.CDS, GRMZM2G412611_T01.CDS